Path2Models BMID000000141042: Porphyrin and chlorophyll metabolism
Organism: Pseudomonas fluorescens F113
56 reactions and 62 genes.
The model assigns no subsystems; reactions are grouped by the KEGG pathway of their KEGG reaction, so a group may be only a fragment of its pathway. Arrows are two-way because the pipeline did not curate directions.

1. protoheme IX farnesyltransferase, EC 2.5.1.-
   H2O + heme b + Farnesyl diphosphate ⇌ diphosphate(3-) + ferroheme o  (intracellular)
   Genes: PSF113_0082 or PSF113_4831

2. R07412
   ferroheme o ⇌ heme a  (intracellular)
   Genes: PSF113_0083

3. L-glutamate:tRNA(Glu) ligase (AMP-forming), EC 6.1.1.17, 6.1.1.24
   ATP + L-glutamate + tRNA(Glu) ⇌ diphosphate(3-) + AMP + L-glutamyl-tRNA(Glu)  (intracellular)
   Genes: PSF113_1892 or MetaCyc_GJXA_1910_MONOMER

4. L-glutamate-semialdehyde: NADP+ oxidoreductase(L-glutamyl-tRNA(Glu)-forming), EC 1.2.1.70
   H(+) + NADPH + L-glutamyl-tRNA(Glu) ⇌ (S)-4-amino-5-oxopentanoic acid zwitterion + NADP(+) + tRNA(Glu)  (intracellular)
   Genes: PSF113_4927 or MetaCyc_GJXA_4958_MONOMER

5. (S)-4-Amino-5-oxopentanoate 4,5-aminomutase, EC 5.4.3.8
   5-aminolevulinate ⇌ (S)-4-amino-5-oxopentanoic acid zwitterion  (intracellular)
   Genes: PSF113_5136 or MetaCyc_GJXA_5169_MONOMER

6. R05812, EC 1.3.1.54
   H(+) + cobalt-precorrin-6A + NADPH ⇌ NADP(+) + cobalt-dihydro-precorrin 6  (intracellular)
   Genes: PSF113_0637

7. precorrin-6Y:NADP+ oxidoreductase, EC 1.3.1.54
   H(+) + H(+) + precorrin-6A + NADPH ⇌ NADP(+) + precorrin-6B  (intracellular)
   Genes: PSF113_0637

8. magnesium-protoporphyrin-IX 13-monomethyl ester,NADPH:oxygen oxidoreductase (hydroxylating), EC 1.14.13.81
   H2O + NADP(+) + 131-hydroxy-magnesium-protoporphyrin IX 13-monomethyl ester ⇌ H(+) + dioxygen + NADPH + magnesium-protoporphyrin IX 13-monomethyl ester  (intracellular)

9. S-adenosyl-L-methionine:magnesium-protoporphyrin-IX O-methyltransferase, EC 2.1.1.11
   S-adenosyl-L-homocysteine + magnesium-protoporphyrin IX 13-monomethyl ester ⇌ S-adenosyl-L-methionine + Mg-protoporphyrin  (intracellular)

10. coproporphyrinogen-III:S-adenosyl-L-methionine oxidoreductase(decarboxylating), EC 1.3.99.22
   2 CO(2) + 2 5'-deoxyadenosine + protoporphyrinogen(2-) + 2 L-methionine zwitterion ⇌ 2 S-adenosyl-L-methionine + coproporphyrinogen III(4-)  (intracellular)
   Genes: PSF113_3001 or PSF113_4016 or PSF113_5548 or PSF113_0068 or MetaCyc_GJXA_3023_MONOMER or MetaCyc_GJXA_3024_MONOMER or MetaCyc_GJXA_4039_MONOMER or MetaCyc_GJXA_5585_MONOMER

11. S-adenosyl-L-methionine:uroporphyrin-III C-methyltransferase, EC 2.1.1.107
   H(+) + 2 S-adenosyl-L-homocysteine + dihydrosirohydrochlorin ⇌ 2 S-adenosyl-L-methionine + uroporphyrinogen III(8-)  (intracellular)
   Genes: PSF113_1770 or PSF113_2182 or PSF113_3745 or PSF113_5705

12. S-adenosyl-L-methionine:cobalt-factor-II C20-methyltransferase, EC 2.1.1.151
   H(+) + S-adenosyl-L-homocysteine + cobalt-factor III ⇌ S-adenosyl-L-methionine + cobalt-sirohydrochlorin  (intracellular)
   Genes: PSF113_0642

13. R05809, EC 2.1.1.131
   S-adenosyl-L-homocysteine + cobalt-precorrin 4 ⇌ S-adenosyl-L-methionine + cobalt-precorrin 3  (intracellular)
   Genes: PSF113_0643

14. cobalt-precorrin-4 methyltransferase, EC 2.1.1.133
   H(+) + S-adenosyl-L-homocysteine + cobalt-precorrin 5 ⇌ S-adenosyl-L-methionine + cobalt-precorrin 4  (intracellular)
   Genes: PSF113_3248

15. S-adenosyl-L-methionine:precorrin-4 C20-methyltransferase, EC 2.1.1.130
   H(+) + precorrin-3A(7-) + S-adenosyl-L-homocysteine ⇌ S-adenosyl-L-methionine + dihydrosirohydrochlorin  (intracellular)
   Genes: PSF113_0642

16. S-adenosyl-L-methionine:precorrin-3B C17-methyltransferase, EC 2.1.1.131
   2 H(+) + precorrin-4(8-) + S-adenosyl-L-homocysteine ⇌ precorrin-3B(7-) + S-adenosyl-L-methionine  (intracellular)
   Genes: PSF113_0643

17. S-adenosyl-L-methionine:precorrin-4 C11 methyltransferase, EC 2.1.1.133
   H(+) + precorrin-5(8-) + S-adenosyl-L-homocysteine ⇌ precorrin-4(8-) + S-adenosyl-L-methionine  (intracellular)
   Genes: PSF113_3248 or MetaCyc_GJXA_2202_MONOMER

18. R05219, EC 2.1.1.152
   2 H(+) + precorrin-6A + S-adenosyl-L-homocysteine + acetate ⇌ precorrin-5(8-) + S-adenosyl-L-methionine + H2O  (intracellular)
   Genes: PSF113_3866

19. S-Adenosyl-L-methionine:1-precorrin-6Y C5,15-methyltransferase (C-12-decarboxylating), EC 2.1.1.132
   2 H(+) + CO(2) + precorrin-8X(7-) + 2 S-adenosyl-L-homocysteine ⇌ 2 S-adenosyl-L-methionine + precorrin-6B  (intracellular)
   Genes: PSF113_0639

20. S-adenosyl-L-methionine:cobalt-precorrin-5B (C1)-methyltransferase, EC 2.1.1.195
   2 H(+) + S-adenosyl-L-homocysteine + cobalt-precorrin-6A ⇌ S-adenosyl-L-methionine + Cobalt-precorrin 5B  (intracellular)
   Genes: PSF113_0638

21. cobalt-precorrin 5A acylhydrolase, EC 3.7.1.12
   H(+) + acetaldehyde + Cobalt-precorrin 5B ⇌ 2 H(+) + H2O + cobalt-precorrin 5  (intracellular)
   Genes: PSF113_0643 or PSF113_3249

22. precorrin-3A,NADH:oxygen oxidoreductase (20-hydroxylating), EC 1.14.13.83
   H(+) + NADH(2-) + precorrin-3A(7-) + dioxygen ⇌ precorrin-3B(7-) + H2O + NAD(+)  (intracellular)
   Genes: PSF113_0640

23. S-Adenosyl-L-methionine:uroporphyrin-III C-methyltransferase, EC 1.3.1.76, 2.1.1.107
   H(+) + NADH(2-) + sirohydrochlorin ⇌ NAD(+) + dihydrosirohydrochlorin  (intracellular)
   Genes: PSF113_2182

24. Uroporphyrinogen-III carboxy-lyase, EC 4.1.1.37
   4 H(+) + uroporphyrinogen III(8-) ⇌ 4 CO(2) + coproporphyrinogen III(4-)  (intracellular)
   Genes: PSF113_0434 or MetaCyc_GJXA_443_MONOMER

25. Coproporphyrinogen:oxygen oxidoreductase(decarboxylating), EC 1.3.3.3
   2 H(+) + dioxygen + coproporphyrinogen III(4-) ⇌ 2 CO(2) + 2 H2O + protoporphyrinogen(2-)  (intracellular)
   Genes: PSF113_0068 or PSF113_3001 or PSF113_4016 or PSF113_5548 or MetaCyc_GJXA_5585_MONOMER

26. Uroporphyrinogen I carboxy-lyase, EC 4.1.1.37
   4 H(+) + uroporphyrinogen I ⇌ 4 CO(2) + coproporphyrinogen I  (intracellular)
   Genes: PSF113_0434

27. protoporphyrinogen-IX:oxygen oxidoreductase, EC 1.3.3.4
   3 hydrogen peroxide + Protoporphyrin ⇌ protoporphyrinogen(2-) + 3 dioxygen  (intracellular)

28. magnesium-protoporphyrin-IX 13-monomethyl ester,NADPH:oxygen oxidoreductase (hydroxylating), EC 1.14.13.81
   2 H2O + NADP(+) + 131-oxo-magnesium-protoporphyrin IX 13-monomethyl ester ⇌ H(+) + dioxygen + NADPH + 131-hydroxy-magnesium-protoporphyrin IX 13-monomethyl ester  (intracellular)

29. magnesium-protoporphyrin-IX 13-monomethyl ester,NADPH:oxygen oxidoreductase (hydroxylating), EC 1.14.13.81
   2 H2O + NADP(+) + divinyl protochlorophyllide a ⇌ H(+) + dioxygen + NADPH + 131-oxo-magnesium-protoporphyrin IX 13-monomethyl ester  (intracellular)

30. Fe(II):oxygen oxidoreductase, EC 1.16.3.1
   4 H(+) + 4 Fe(2+) + dioxygen ⇌ 4 Fe(3+) + 2 H2O  (intracellular)
   Genes: MetaCyc_GJXA_4652_MONOMER

31. Hydroxymethylbilane hydro-lyase(cyclizing), EC 4.2.1.75
   H2O + uroporphyrinogen III(8-) ⇌ preuroporphyrinogen(8-)  (intracellular)
   Genes: PSF113_5705

32. porphobilinogen:(4-[2-carboxyethyl]-3-[carboxymethyl]pyrrol-2-yl)methyltransferase (hydrolysing), EC 2.5.1.61, 4.2.1.24, 4.3.1.8
   H2O + 4 porphobilinogen(1-) ⇌ 4 NH4(+) + preuroporphyrinogen(8-)  (intracellular)
   Genes: PSF113_5706

33. Magnesium-protoporphyrin IX chelatase, EC 6.6.1.1
   H2O + ATP + Mg(2+) + Protoporphyrin ⇌ 3 H(+) + ADP + phosphate + Mg-protoporphyrin  (intracellular)
   Genes: PSF113_3254 or MetaCyc_GJXA_5773_MONOMER

34. Chlorophyllide-a:NADP+ 7,8-oxidoreductase, EC 1.3.1.33
   H(+) + NADPH + monovinyl protochlorophyllide a ⇌ NADP(+) + chlorophyllide a  (intracellular)

35. ATP-dependent ferredoxin:protochlorophyllide-a 7,8-oxidoreductase, EC 1.3.7.7
   reduced ferredoxin + 2 ATP + chlorophyllide a ⇌ oxidized ferredoxin + 2 ADP + 2 phosphate + monovinyl protochlorophyllide a  (intracellular)

36. chlorophyllide-a:NADP+ oxidoreductase, EC 1.3.1.33, 1.3.1.75
   H(+) + NADPH + divinyl protochlorophyllide a ⇌ NADP(+) + monovinyl protochlorophyllide a  (intracellular)

37. R05222, EC 2.7.7.62
   H(+) + GTP + adenosylcobinamide phosphate(1-) ⇌ diphosphate(3-) + adenosylcobinamide-GDP  (intracellular)
   Genes: PSF113_4404 or MetaCyc_GJXA_4432_MONOMER

38. R05223, EC 2.7.8.26
   H(+) + GMP(3-) + adenosylcobalamin ⇌ adenosylcobinamide-GDP + alpha-ribazole  (intracellular)
   Genes: PSF113_4401 or MetaCyc_GJXA_4429_MONOMER

39. R04594, EC 3.1.3.73
   alpha-ribazole + phosphate ⇌ alpha-ribazole 5'-phosphate(2-) + H2O  (intracellular)
   Genes: PSF113_4402 or MetaCyc_GJXA_4430_MONOMER

40. Nicotinate-nucleotide:dimethylbenzimidazole phospho-D-ribosyltransferase, EC 2.4.2.21
   H(+) + alpha-ribazole 5'-phosphate(2-) + nicotinate ⇌ 5,6-dimethylbenzimidazole + nicotinate beta-D-ribonucleotide  (intracellular)
   Genes: PSF113_4403 or MetaCyc_GJXA_4431_MONOMER

41. protoheme ferro-lyase (protoporphyrin-forming), EC 4.99.1.1
   2 H(+) + heme b ⇌ Fe(2+) + Protoporphyrin  (intracellular)
   Genes: PSF113_4914 or MetaCyc_GJXA_4945_MONOMER

42. S-Adenosyl-L-methionine:uroporphyrin-III C-methyltransferase, EC 4.99.1.4
   H(+) + 2 H(+) + siroheme ⇌ Fe(2+) + sirohydrochlorin  (intracellular)
   Genes: PSF113_2182

43. 5-aminolevulinate hydro-lyase (adding 5-aminolevulinate and cyclizing; porphobilinogen-forming), EC 4.2.1.24
   H(+) + 2 H2O + porphobilinogen(1-) ⇌ 2 5-aminolevulinate  (intracellular)
   Genes: PSF113_3851 or PSF113_5686 or MetaCyc_GJXA_3873_MONOMER

44. Precorrin 8X 11,12-methylmutase, EC 5.4.1.2
   H(+) + precorrin-8X(7-) ⇌ hydrogenobyrinate  (intracellular)
   Genes: PSF113_0641

45. R05224, EC 6.3.5.9
   2 H2O + 2 ATP + 2 L-glutamine zwitterion + hydrogenobyrinate ⇌ 2 H(+) + 2 ADP + 2 L-glutamate + 2 phosphate + hydrogenobyrinate a,c-diamide  (intracellular)
   Genes: PSF113_4409 or MetaCyc_GJXA_4437_MONOMER

46. cobyrinate:L-glutamine amido-ligase (ADP-forming), EC 6.3.5.11
   2 H(+) + 2 ADP + 2 L-glutamate + 2 phosphate + cob(II)yrinic acid a,c diamide(4-) ⇌ cob(II)yrinate(6-) + 2 H2O + 2 ATP + 2 L-glutamine zwitterion  (intracellular)
   Genes: PSF113_4409

47. R05814, EC 5.4.1.2
   cob(II)yrinate(6-) ⇌ cobalt-precorrin-8X  (intracellular)
   Genes: PSF113_0641

48. R05225, EC 6.3.5.10
   4 H(+) + 4 ADP + adenosylcobyrate + 4 L-glutamate + 4 phosphate ⇌ adenosylcob(III)yrinate a,c-diamide + 4 H2O + 4 ATP + 4 L-glutamine zwitterion  (intracellular)
   Genes: PSF113_4405 or MetaCyc_GJXA_4433_MONOMER

49. ATP:cob(I)yrinic acid-a,c-diamide Cobeta-adenosyltransferase, EC 2.5.1.17
   H(+) + ATP + Cob(I)yrinate a,c diamide ⇌ adenosylcob(III)yrinate a,c-diamide + triphosphate(4-)  (intracellular)
   Genes: PSF113_4410 or PSF113_4632

50. ATP:cobinamide Cobeta-adenosyltransferase, EC 2.5.1.17
   H(+) + cob(I)inamide + ATP ⇌ triphosphate(4-) + adenosylcobinamide  (intracellular)
   Genes: PSF113_4410 or PSF113_4632

51. R05221, EC 2.7.1.156
   H(+) + ADP + adenosylcobinamide phosphate(1-) ⇌ ATP + adenosylcobinamide  (intracellular)
   Genes: PSF113_4404

52. R06558, EC 2.7.1.156
   H(+) + GTP + adenosylcobinamide ⇌ H(+) + GDP(2-) + adenosylcobinamide phosphate(1-)  (intracellular)
   Genes: PSF113_4404

53. adenosylcobyric acid:(R)-1-aminopropan-2-yl phosphate ligase, EC 6.3.1.10
   H(+) + ADP + adenosylcobinamide phosphate(1-) + phosphate ⇌ (R)-1-ammoniopropan-2-yl phosphate(1-) + ATP + adenosylcobyrate  (intracellular)
   Genes: PSF113_4406 or PSF113_4407 or MetaCyc_GJXA_4435_MONOMER

54. adenosylcobyric acid:(R)-1-aminopropan-2-ol ligase (ADP-forming), EC 6.3.1.10
   H(+) + adenosylcobinamide + ADP + phosphate ⇌ (2R)-2-hydroxypropylammonium + ATP + adenosylcobyrate  (intracellular)
   Genes: PSF113_4406 or PSF113_4407

55. adenosylcobinamide amidohydrolase, EC 3.5.1.90
   H2O + adenosylcobinamide ⇌ (2R)-2-hydroxypropylammonium + adenosylcobyrate  (intracellular)
   Genes: PSF113_4406 or PSF113_4407

56. hydrogenobyrinic-acid-a,c-diamide:cobalt cobalt-ligase (ADP-forming), EC 6.6.1.2
   H2O + ATP + Co(2+) + hydrogenobyrinate a,c-diamide ⇌ 3 H(+) + ADP + phosphate + cob(II)yrinic acid a,c diamide(4-)  (intracellular)
   Genes: PSF113_3253 or MetaCyc_GJXA_3272_MONOMER

Genes: PSF113_3001, PSF113_4016, PSF113_5548, PSF113_0068, MetaCyc_GJXA_3023_MONOMER, MetaCyc_GJXA_3024_MONOMER, MetaCyc_GJXA_4039_MONOMER, MetaCyc_GJXA_5585_MONOMER, PSF113_0082, PSF113_4831, PSF113_4914, MetaCyc_GJXA_4945_MONOMER, PSF113_3254, MetaCyc_GJXA_5773_MONOMER, PSF113_0434, MetaCyc_GJXA_443_MONOMER, PSF113_5705, PSF113_1770, PSF113_2182, PSF113_3745, PSF113_5706, PSF113_3851, PSF113_5686, MetaCyc_GJXA_3873_MONOMER, PSF113_5136, MetaCyc_GJXA_5169_MONOMER, PSF113_4927, MetaCyc_GJXA_4958_MONOMER, PSF113_1892, MetaCyc_GJXA_1910_MONOMER, PSF113_0642, PSF113_0643, PSF113_3248, PSF113_0637, PSF113_0640, MetaCyc_GJXA_2202_MONOMER, PSF113_3866, PSF113_0641, PSF113_4409, MetaCyc_GJXA_4437_MONOMER, PSF113_3253, MetaCyc_GJXA_3272_MONOMER, PSF113_4410, PSF113_4632, PSF113_4405, MetaCyc_GJXA_4433_MONOMER, PSF113_4404, MetaCyc_GJXA_4432_MONOMER, PSF113_4401, MetaCyc_GJXA_4429_MONOMER, PSF113_4402, MetaCyc_GJXA_4430_MONOMER, PSF113_4403, MetaCyc_GJXA_4431_MONOMER, PSF113_0083, PSF113_4406, PSF113_4407, MetaCyc_GJXA_4435_MONOMER, PSF113_0639, PSF113_3249, PSF113_0638, MetaCyc_GJXA_4652_MONOMER